Gut microbiome atlas model msp_0207: Inositol phosphate metabolism
Organism: [Roseburia] sp. CAG:380 (metagenomic species pangenome msp_0207)
3 reactions.
The model file names no subsystems; reactions are grouped by the subsystem or pathway that their identifiers have in BiGG, VMH, KEGG or MetaCyc, so a group may be only a fragment of its pathway.

1. myo-Inositol 4-phosphate phosphahydrolase (rxn00882), EC 3.1.3.25
   H2O + Inositol 4-phosphate -> Phosphate + H+ + L-Inositol  (cytosol)

2. 1-Phosphatidyl-D-myo-inositol inositolphosphohydrolase (rxn06362), EC 3.1.4.3, 4.6.1.13
   H2O + 1-Phosphatidyl-myo-inositol -> Inositol 1-phosphate + 1,2-Diacyl-sn-glycerol  (cytosol)

3. myo-Inositol 1-phosphate phosphahydrolase (rxn00881), EC 3.1.3.25
   H2O + Inositol 1-phosphate -> Phosphate + H+ + L-Inositol  (cytosol)